Cardiolipin Biosynthesis CL(i-12:0/i-19:0/a-13:0/a-13:0) (SMP0053343, PW054251)

Organism: Homo sapiens
Category: Disease

Summary:
Cardiolipin (CL) is an important component of the inner mitochondrial membrane where it constitutes about 20% of the total lipid composition. It is essential for the optimal function of numerous enzymes that are involved in mitochondrial energy metabolism. (Wikipedia) Cardiolipin biosynthesis occurs mainly in the mitochondria, but there also exists an alternative synthesis route for CDP-diacylglycerol that takes place in the endoplasmic reticulum. This second route may supplement this pathway. All membrane-localized enzymes are coloured dark green in the image. First, dihydroxyacetone phosphate (or glycerone phosphate) from glycolysis is used by the cytosolic enzyme glycerol-3-phosphate dehydrogenase [NAD(+)] to synthesize sn-glycerol 3-phosphate. Second, the mitochondrial outer membrane enzyme glycerol-3-phosphate acyltransferase esterifies an acyl-group to the sn-1 position of sn-glycerol 3-phosphate to form 1-acyl-sn-glycerol 3-phosphate (lysophosphatidic acid or LPA). Third, the enzyme 1-acyl-sn-glycerol-3-phosphate acyltransferase converts LPA into phosphatidic acid (PA or 1,2-diacyl-sn-glycerol 3-phosphate) by esterifying an acyl-group to the sn-2 position of the glycerol backbone. PA is then transferred to the inner mitochondrial membrane to continue cardiolipin synthesis. Fourth, magnesium-dependent phosphatidate cytidylyltransferase catalyzes the conversion of PA into CDP-diacylglycerol. Fifth, CDP-diacylglycerol--glycerol-3-phosphate 3-phosphatidyltransferase synthesizes phosphatidylglycerophosphate (PGP). Sixth, phosphatidylglycerophosphatase and protein-tyrosine phosphatase dephosphorylates PGP to form phosphatidylglycerol (PG). Last, cardiolipin synthase catalyzes the synthesis of cardiolipin by transferring a phosphatidyl group from a second CDP-diacylglycerol to PG. It requires a divalent metal cation cofactor. Newly synthesized cardiolipins undergo remodeling, a process carried out by the enzyme tafazzin. A mutated tafazzin gene disrupts this post-synthetic remodeling and causes Barth syndrome (BTHS), an X-linked human disease (PMID: 16973164). BTHS patients seem to lack acyl specificity and consequently, many potential cardiolipin species can exist (PMID: 16226238).

Steps:
1. NADH + Dihydroxyacetone phosphate + Hydrogen Ion => NAD + Glycerol 3-phosphate; catalysed by Glycerol-3-phosphate dehydrogenase [NAD(+)], cytoplasmic (GPD1)
2. Isododecanoyl-CoA + Glycerol 3-phosphate => Coenzyme A + LPA(i-12:0/0:0); catalysed by Glycerol-3-phosphate acyltransferase 1, mitochondrial (GPAM)
3. LPA(i-12:0/0:0) + Isononadecanoyl-CoA => Coenzyme A + PA(i-12:0/i-19:0); catalysed by 1-acyl-sn-glycerol-3-phosphate acyltransferase epsilon (AGPAT5)
4. Cytidine triphosphate + PA(i-12:0/i-19:0) => CDP-DG(i-12:0/i-19:0) + Pyrophosphate; catalysed by Phosphatidate cytidylyltransferase 2 (CDS2); EC 2.7.7.41
5. CDP-DG(i-12:0/i-19:0) + Glycerol 3-phosphate => Cytidine monophosphate + PGP(i-12:0/i-19:0); catalysed by CDP-diacylglycerol--glycerol-3-phosphate 3-phosphatidyltransferase, mitochondrial (PGS1); EC 2.7.8.5
6. Water + PGP(i-12:0/i-19:0) => PG(i-12:0/i-19:0) + Phosphate; catalysed by Phosphatidylglycerophosphatase and protein-tyrosine phosphatase 1 (PTPMT1)
7. CDP-DG(a-13:0/a-13:0) + PG(i-12:0/i-19:0) => Cytidine monophosphate + CL(i-12:0/i-19:0/a-13:0/a-13:0); catalysed by Cardiolipin synthase (CRLS1)

Linked pathways:
Glycolysis via Dihydroxyacetone phosphate

Proteins:
Phosphatidate cytidylyltransferase 2 (CDS2, O95674); Cardiolipin synthase (CRLS1, Q9UJA2); CDP-diacylglycerol--glycerol-3-phosphate 3-phosphatidyltransferase, mitochondrial (PGS1, Q32NB8); Glycerol-3-phosphate acyltransferase 1, mitochondrial (GPAM, Q9HCL2); Glycerol-3-phosphate dehydrogenase [NAD(+)], cytoplasmic (GPD1, P21695); Phosphatidylglycerophosphatase and protein-tyrosine phosphatase 1 (PTPMT1, Q8WUK0); 1-acyl-sn-glycerol-3-phosphate acyltransferase epsilon (AGPAT5, Q9NUQ2)

Metabolites:
CDP-DG(a-13:0/a-13:0); CDP-DG(i-12:0/i-19:0); CL(i-12:0/i-19:0/a-13:0/a-13:0); Coenzyme A; Cytidine monophosphate; Cytidine triphosphate; Dihydroxyacetone phosphate; Glycerol 3-phosphate; Hydrogen Ion; Isododecanoyl-CoA; Isononadecanoyl-CoA; LPA(i-12:0/0:0); NAD; NADH; PA(i-12:0/i-19:0); PG(i-12:0/i-19:0); PGP(i-12:0/i-19:0); Phosphate; Pyrophosphate; Water

References:
PMID 16678169, PMID 21173190, PMID 22409430, PMID 18238778, PMID 16460752, PMID 24549054, PMID 7772607, PMID 14702039, PMID 17974005